AGORA2 Salmonella enterica subsp enterica serovar Enteritidis str CDC 2010K 1747: Terpenoid backbone biosynthesis
Organism: Salmonella enterica subsp enterica serovar Enteritidis str CDC 2010K 1747
15 reactions and 9 genes.

1. 1-deoxy-D-xylulose 5-phosphate synthase (DXPS), EC 4.1.3.37
   Glyceraldehyde 3-phosphate + proton + Pyruvate => Carbon dioxide + 1-deoxy-D-xylulose 5-phosphate  (cytosol)
   Genes: 885387.3.1354.peg
   MetaNetX MNXR55306

2. 1-deoxy-D-xylulose reductoisomerase, reversible (DXPRIr), EC 1.1.1.267
   1-deoxy-D-xylulose 5-phosphate + proton + Nicotinamide adenine dinucleotide phosphate - reduced <=> 2-C-methyl-D-erythritol 4-phosphate + Nicotinamide adenine dinucleotide phosphate  (cytosol)
   Genes: SEEE1747_RS27140
   MetaNetX MNXR1818

3. 2-C-methyl-D-erythritol 4-phosphate cytidylyltransferase (MEPCT), EC 2.7.7.60
   2-C-methyl-D-erythritol 4-phosphate + CTP + proton => 4-(cytidine 5-diphospho)-2-C-methyl-D-erythritol + Diphosphate  (cytosol)
   Genes: SEEE1747_RS44220
   MetaNetX MNXR69431

4. 4-(cytidine 5-diphospho)-2-C-methyl-D-erythritol kinase (CDPMEK), EC 2.7.1.148
   4-(cytidine 5-diphospho)-2-C-methyl-D-erythritol + ATP => 2-phospho-4-(cytidine 5-diphospho)-2-C-methyl-D-erythritol + ADP + proton  (cytosol)
   Genes: SEEE1747_RS35345
   MetaNetX MNXR1102

5. 2-C-methyl-D-erythritol 2,4-cyclodiphosphate synthase (MECDPS), EC 4.6.1.12
   2-phospho-4-(cytidine 5-diphospho)-2-C-methyl-D-erythritol => 2-C-methyl-D-erythritol 2,4-cyclodiphosphate + CMP  (cytosol)
   Genes: SEEE1747_RS44215
   MetaNetX MNXR3474

6. 2C-methyl-D-erythritol 2,4 cyclodiphosphate dehydratase (MECDPDH2), EC 1.17.7.1
   2-C-methyl-D-erythritol 2,4-cyclodiphosphate + Nicotinamide adenine dinucleotide - reduced => 1-hydroxy-2-methyl-2-(E)-butenyl 4-diphosphate + Water + Nicotinamide adenine dinucleotide  (cytosol)
   Genes: SEEE1747_RS43265
   MetaNetX MNXR55700

7. 1-hydroxy-2-methyl-2-(E)-butenyl 4-diphosphate reductase (dmpp) (DMPPS), EC 1.17.1.2
   1-hydroxy-2-methyl-2-(E)-butenyl 4-diphosphate + proton + Nicotinamide adenine dinucleotide - reduced => Dimethylallyl diphosphate + Water + Nicotinamide adenine dinucleotide  (cytosol)
   Genes: SEEE1747_RS25620
   MetaNetX MNXR68731

8. 4-hydroxy-3-methylbut-2-enyl diphosphate reductase (NADP), reversible (DMPPS2r), EC 1.17.1.2
   1-hydroxy-2-methyl-2-(E)-butenyl 4-diphosphate + proton + Nicotinamide adenine dinucleotide phosphate - reduced <=> Dimethylallyl diphosphate + Water + Nicotinamide adenine dinucleotide phosphate  (cytosol)
   Genes: SEEE1747_RS25620
   MetaNetX MNXR71767

9. 1-hydroxy-2-methyl-2-(E)-butenyl 4-diphosphate reductase (ipdp) (IPDPS), EC 1.17.1.2
   1-hydroxy-2-methyl-2-(E)-butenyl 4-diphosphate + proton + Nicotinamide adenine dinucleotide - reduced => Water + Isopentenyl diphosphate + Nicotinamide adenine dinucleotide  (cytosol)
   Genes: SEEE1747_RS25620
   MetaNetX MNXR55660

10. geranylgeranyltranstransferase (GGTT), EC 2.5.1.81
   2-trans,6-trans,10-trans-geranylgeranyl diphosphate(3-) + Isopentenyl diphosphate => all-trans-Pentaprenyl diphosphate + Diphosphate  (cytosol)
   Genes: SEEE1747_RS46095
   MetaNetX MNXR71442

11. trans-pentaprenyltranstransferase (PPTT), EC 2.5.1.90
   Isopentenyl diphosphate + all-trans-Pentaprenyl diphosphate => all-trans-Hexaprenyl diphosphate + Diphosphate  (cytosol)
   Genes: SEEE1747_RS46095
   MetaNetX MNXR74519

12. trans-hexaprenyltranstransferase (HEXTT), EC 2.5.1.30
   all-trans-Hexaprenyl diphosphate + Isopentenyl diphosphate => all-trans-Heptaprenyl diphosphate + Diphosphate  (cytosol)
   Genes: SEEE1747_RS46095
   MetaNetX MNXR69238

13. all-trans-Heptaprenyltransferase (HETT), EC 2.5.1.90
   all-trans-Heptaprenyl diphosphate + Isopentenyl diphosphate => all-trans-Octaprenyl diphosphate + Diphosphate  (cytosol)
   Genes: SEEE1747_RS46095
   MetaNetX MNXR74518

14. isopentenyl-diphosphateNAD(P)+ oxidoreductase (IPDPS2), EC 1.17.1.2
   1-hydroxy-2-methyl-2-(E)-butenyl 4-diphosphate + proton + Nicotinamide adenine dinucleotide phosphate - reduced => Water + Isopentenyl diphosphate + Nicotinamide adenine dinucleotide phosphate  (cytosol)
   Genes: SEEE1747_RS25620
   MetaNetX MNXR57060

15. solanesyl-diphosphate:4-hydroxybenzoate nonaprenyltransferase (SDPNPT)
   4-hydroxybenzoate + all-trans-Nonaprenyl diphosphate; solanesyl diphosphate <=> Nonaprenyl-4-hydroxybenzoate + Diphosphate  (cytosol)
   Genes: SEEE1747_RS41500